SRR9220222.asm1 (Gibbons-Lab/2021_microbiome_course_data): Riboflavin metabolism
Organism: an organism or community that the file does not name
3 reactions and 7 genes.
The model file names no subsystems; reactions are grouped by the subsystem or pathway that their identifiers have in BiGG, VMH, KEGG or MetaCyc, so a group may be only a fragment of its pathway.

reaction | equation | compartment | EC | gene rule | PMID
Acid phosphatase (FMN) | FMN C17H19N4O9P + H2O → Phosphate + Riboflavin C17H20N4O6 | cytosol | 3.1.3.102, 3.1.3.2 | k141_120_46 or k141_276_15 or k141_315_100 or k141_77_90 | -
GTP cyclohydrolase II | GTP + 3 H2O → 2 5 Diamino 6 hydroxy 4 5 phosphoribosylamino pyrimidine + Formate + 2 H+ + Diphosphate | cytosol | - | k141_300_23 or k141_76_32 | -
Diaminohydroxyphosphoribosylaminopyrimidine deaminase | 2 5 Diamino 6 hydroxy 4 5 phosphoribosylamino pyrimidine + H2O + H+ → 5-Amino-6-(5'-phosphoribosylamino)uracil + Ammonium | cytosol | - | k141_273_33 | -